One subsystem of BH (cumbof/muODE), a genome-scale metabolic model of an organism or community that the file does not name: 10 reactions and 6 genes.

1. pyruvate:NAD+ 2-oxidoreductase (CoA-acetylating), EC 1.8.1.4
   Pyruvate + NAD + CoA → CO2 + NADH + Acetyl-CoA  (cytosol)
   Genes: CP136423_1_686 and CP136423_1_687

2. glycine synthase, EC 1.4.4.2
   NAD + Glycine + Tetrahydrofolate → CO2 + NH3 + NADH + 5-10-Methylenetetrahydrofolate  (cytosol)
   Genes: CP136423_1_680

3. Dihydrolipoamide:NAD+ oxidoreductase, EC 1.8.1.4
   NAD + Dihydrolipoamide ⇌ H+ + NADH + Lipoamide  (cytosol)
   Genes: CP136423_1_1781 or CP136423_1_710

4. 2-oxoadipate dehydrogenase complex, EC 1.8.1.4
   H+ + NAD + CoA + 2-Oxoadipate → CO2 + NADH + Glutaryl-CoA  (cytosol)
   Genes: CP136423_1_1781 or CP136423_1_710

5. S-Aminomethyldihydrolipoylprotein:(6S)-tetrahydrofolate aminomethyltransferase (ammonia-forming), EC 2.1.2.10
   H2O + 5-10-Methenyltetrahydrofolate ⇌ H+ + 5-Formyltetrahydrofolate  (cytosol)
   Genes: CP136423_1_678

6. 2-Oxoglutarate dehydrogenase complex, EC 1.8.1.4
   NAD + 2-Oxoglutarate + CoA → CO2 + NADH + Succinyl-CoA  (cytosol)
   Genes: CP136423_1_1781 or CP136423_1_710

7. enzyme N6-(dihydrolipoyl)lysine:NAD+ oxidoreductase, EC 1.8.1.4
   NAD + Dihydrolipoamide-E ⇌ H+ + NADH + Enzyme N6-(lipoyl)lysine  (cytosol)
   Genes: CP136423_1_1781 or CP136423_1_710

8. glycine:lipoylprotein oxidoreductase (decarboxylating and acceptor-aminomethylating), EC 1.4.4.2
   H+ + Glycine + Lipoylprotein ⇌ CO2 + S-Aminomethyldihydrolipoylprotein  (cytosol)
   Genes: CP136423_1_680

9. S-aminomethyldihydrolipoylprotein:(6S)-tetrahydrofolate aminomethyltransferase (ammonia-forming), EC 2.1.2.10
   Tetrahydrofolate + S-Aminomethyldihydrolipoylprotein → NH3 + 5-10-Methylenetetrahydrofolate + Dihydrolipolprotein  (cytosol)
   Genes: CP136423_1_678

10. dihydrolipoylprotein:NAD+ oxidoreductase, EC 1.8.1.4
   NAD + Dihydrolipolprotein ⇌ H+ + NADH + Lipoylprotein  (cytosol)
   Genes: CP136423_1_1781 or CP136423_1_710

Subsystem: glycine cleavage